One subsystem of AGORA2 Bacillus mycoides DSM 2048, a genome-scale metabolic model of Bacillus mycoides DSM 2048, version 2.01: 16 reactions and 23 genes.

reaction | equation | compartment | EC | gene rule | PMID
ATP phosphoribosyltransferase | ATP + 5-Phospho-alpha-D-ribose 1-diphosphate => Diphosphate + 1-(5-Phosphoribosyl)-ATP | cytosol | 2.4.2.17 | 526997.3.1685_1.peg or 526997.3.1686_2.peg | -
phosphoribosyl-ATP pyrophosphatase | H2O + 1-(5-Phosphoribosyl)-ATP => H+ + Diphosphate + 1-(5-Phosphoribosyl)-AMP | cytosol | 3.6.1.31 | 526997.3.1678_4.peg | -
phosphoribosyl-AMP cyclohydrolase | H2O + 1-(5-Phosphoribosyl)-AMP => 1-(5-Phosphoribosyl)-5-[(5-phosphoribosylamino)methylideneamino]imidazole-4-carboxamide | cytosol | 3.5.4.19 | 526997.3.1679_5.peg | -
1-(5-phosphoribosyl)-5-[(5-phosphoribosylamino)methylideneamino)imidazole-4-carboxamide isomerase | 1-(5-Phosphoribosyl)-5-[(5-phosphoribosylamino)methylideneamino]imidazole-4-carboxamide <=> 5-[(5-phospho-1-deoxyribulos-1-ylamino)methylideneamino]-1-(5-phosphoribosyl)imidazole-4-carboxamide | cytosol | 5.3.1.16 | 526997.3.1681_6.peg | -
Imidazole-glycerol-3-phosphate synthase | L-glutamine + 5-[(5-phospho-1-deoxyribulos-1-ylamino)methylideneamino]-1-(5-phosphoribosyl)imidazole-4-carboxamide => 5-Amino-1-(5-Phospho-D-ribosyl)imidazole-4-carboxamide + D-erythro-1-(Imidazol-4-yl)glycerol 3-phosphate + L-glutamate + H+ | cytosol | 2.4.2.- | 526997.3.1682_7.peg | -
imidazoleglycerol-phosphate dehydratase | D-erythro-1-(Imidazol-4-yl)glycerol 3-phosphate => H2O + 3-(Imidazol-4-yl)-2-oxopropyl phosphate | cytosol | 4.2.1.19 | 526997.3.1683_8.peg | -
Histidinol-phosphate aminotransferase (EC 2.6.1.9) | 2-Oxoglutarate + L-Histidinol phosphate <=> L-glutamate + 3-(Imidazol-4-yl)-2-oxopropyl phosphate | cytosol | 2.6.1.9 | 526997.3.1822_9.peg or 526997.3.3202_9.peg | -
histidinol-phosphatase | H2O + L-Histidinol phosphate => L-Histidinol + phosphate | cytosol | 3.1.3.15 | 526997.3.1677_11.peg or 526997.3.2446_14.peg | -
histidinol dehydrogenase | H2O + L-Histidinol + 2 NAD+ => 3 H+ + L-histidine + 2 NADH | cytosol | 1.1.1.23 | 526997.3.1684_15.peg | -
Histidase | L-histidine => Ammonium + Urocanate | cytosol | 4.3.1.3 | g.2087.peg.3595 | -
Urocanase | H2O + Urocanate => 4-Imidazolone-5-propanoate | cytosol | 4.2.1.49 | g.2087.peg.3750 | -
Imidazolonepropionase | 4-Imidazolone-5-propanoate + H2O => N-Formimidoyl-L-glutamate + H+ | cytosol | 3.5.2.7 | g.2087.peg.3514 or (g.2087.peg.2608 or g.2087.peg.2971) | -
formimidoylglutamase | N-Formimidoyl-L-glutamate + H2O + H+ => Formamide + L-glutamate | cytosol | 3.5.3.8 | g.2087.peg.3973 or g.2087.peg.268 | -
L-histidinol:NAD+ oxidoreductase | L-Histidinol + NAD+ <=> H+ + L-Histidinal + NADH | cytosol | - | g.2087.peg.239 or g.2087.peg.239 | -
L-histidinal:NAD+ oxidoreductase | H2O + L-Histidinal + NAD+ => 2 H+ + L-histidine + NADH | cytosol | - | g.2087.peg.239 or g.2087.peg.239 | -
Imidazole Acetaldeyde Dehydrogenase | H2O + imidazole-4-acetaldehyde + NAD+ => 2 H+ + imidazol-4-ylacetate + NADH | cytosol | 1.2.1.3 | g.2087.peg.3694 or g.2087.peg.488 or g.2087.peg.2446 | -

Genes: 526997.3.1685_1.peg, 526997.3.1686_2.peg, g.2087.peg.3973, g.2087.peg.268, g.2087.peg.3595, 526997.3.1684_15.peg, g.2087.peg.239, 526997.3.1677_11.peg, 526997.3.2446_14.peg, 526997.3.1822_9.peg, 526997.3.3202_9.peg, 526997.3.1682_7.peg, 526997.3.1683_8.peg, g.2087.peg.3694, g.2087.peg.488, g.2087.peg.2446, g.2087.peg.3514, g.2087.peg.2608, g.2087.peg.2971, 526997.3.1679_5.peg, 526997.3.1678_4.peg, 526997.3.1681_6.peg, g.2087.peg.3750

Subsystem: Histidine metabolism